Cardiolipin Biosynthesis CL(a-13:0/i-24:0/i-19:0/i-14:0) (SMP0049041, PW049949)

Organism: Homo sapiens
Category: Disease

Summary:
Cardiolipin (CL) is an important component of the inner mitochondrial membrane where it constitutes about 20% of the total lipid composition. It is essential for the optimal function of numerous enzymes that are involved in mitochondrial energy metabolism. (Wikipedia) Cardiolipin biosynthesis occurs mainly in the mitochondria, but there also exists an alternative synthesis route for CDP-diacylglycerol that takes place in the endoplasmic reticulum. This second route may supplement this pathway. All membrane-localized enzymes are coloured dark green in the image. First, dihydroxyacetone phosphate (or glycerone phosphate) from glycolysis is used by the cytosolic enzyme glycerol-3-phosphate dehydrogenase [NAD(+)] to synthesize sn-glycerol 3-phosphate. Second, the mitochondrial outer membrane enzyme glycerol-3-phosphate acyltransferase esterifies an acyl-group to the sn-1 position of sn-glycerol 3-phosphate to form 1-acyl-sn-glycerol 3-phosphate (lysophosphatidic acid or LPA). Third, the enzyme 1-acyl-sn-glycerol-3-phosphate acyltransferase converts LPA into phosphatidic acid (PA or 1,2-diacyl-sn-glycerol 3-phosphate) by esterifying an acyl-group to the sn-2 position of the glycerol backbone. PA is then transferred to the inner mitochondrial membrane to continue cardiolipin synthesis. Fourth, magnesium-dependent phosphatidate cytidylyltransferase catalyzes the conversion of PA into CDP-diacylglycerol. Fifth, CDP-diacylglycerol--glycerol-3-phosphate 3-phosphatidyltransferase synthesizes phosphatidylglycerophosphate (PGP). Sixth, phosphatidylglycerophosphatase and protein-tyrosine phosphatase dephosphorylates PGP to form phosphatidylglycerol (PG). Last, cardiolipin synthase catalyzes the synthesis of cardiolipin by transferring a phosphatidyl group from a second CDP-diacylglycerol to PG. It requires a divalent metal cation cofactor. Newly synthesized cardiolipins undergo remodeling, a process carried out by the enzyme tafazzin. A mutated tafazzin gene disrupts this post-synthetic remodeling and causes Barth syndrome (BTHS), an X-linked human disease (PMID: 16973164). BTHS patients seem to lack acyl specificity and consequently, many potential cardiolipin species can exist (PMID: 16226238).

Steps:
1. NADH + Dihydroxyacetone phosphate + Hydrogen Ion => NAD + Glycerol 3-phosphate; enzyme: Glycerol-3-phosphate dehydrogenase [NAD(+)], cytoplasmic (GPD1)
2. Anteisotridecanoyl-CoA + Glycerol 3-phosphate => Coenzyme A + LPA(a-13:0/0:0); enzyme: Glycerol-3-phosphate acyltransferase 1, mitochondrial (GPAM)
3. Isotetracosanoyl-CoA + LPA(a-13:0/0:0) => Coenzyme A + PA(a-13:0/i-24:0); enzyme: 1-acyl-sn-glycerol-3-phosphate acyltransferase epsilon (AGPAT5)
4. PA(a-13:0/i-24:0) + Cytidine triphosphate => CDP-DG(a-13:0/i-24:0) + Pyrophosphate; enzyme: Phosphatidate cytidylyltransferase 2 (CDS2); EC 2.7.7.41
5. CDP-DG(a-13:0/i-24:0) + Glycerol 3-phosphate => Cytidine monophosphate + PGP(a-13:0/i-24:0); enzyme: CDP-diacylglycerol--glycerol-3-phosphate 3-phosphatidyltransferase, mitochondrial (PGS1); EC 2.7.8.5
6. Water + PGP(a-13:0/i-24:0) => PG(a-13:0/i-24:0) + Phosphate; enzyme: Phosphatidylglycerophosphatase and protein-tyrosine phosphatase 1 (PTPMT1)
7. CDP-DG(i-19:0/i-14:0) + PG(a-13:0/i-24:0) => Cytidine monophosphate + CL(a-13:0/i-24:0/i-19:0/i-14:0); enzyme: Cardiolipin synthase (CRLS1)

Linked pathways:
Glycolysis via Dihydroxyacetone phosphate

Proteins:
Phosphatidate cytidylyltransferase 2 (CDS2, O95674); Cardiolipin synthase (CRLS1, Q9UJA2); CDP-diacylglycerol--glycerol-3-phosphate 3-phosphatidyltransferase, mitochondrial (PGS1, Q32NB8); Glycerol-3-phosphate acyltransferase 1, mitochondrial (GPAM, Q9HCL2); Glycerol-3-phosphate dehydrogenase [NAD(+)], cytoplasmic (GPD1, P21695); Phosphatidylglycerophosphatase and protein-tyrosine phosphatase 1 (PTPMT1, Q8WUK0); 1-acyl-sn-glycerol-3-phosphate acyltransferase epsilon (AGPAT5, Q9NUQ2)

Metabolites:
Anteisotridecanoyl-CoA; CDP-DG(a-13:0/i-24:0); CDP-DG(i-19:0/i-14:0); CL(a-13:0/i-24:0/i-19:0/i-14:0); Coenzyme A; Cytidine monophosphate; Cytidine triphosphate; Dihydroxyacetone phosphate; Glycerol 3-phosphate; Hydrogen Ion; Isotetracosanoyl-CoA; LPA(a-13:0/0:0); NAD; NADH; PA(a-13:0/i-24:0); PG(a-13:0/i-24:0); PGP(a-13:0/i-24:0); Phosphate; Pyrophosphate; Water

References:
PMID 16678169, PMID 21173190, PMID 22409430, PMID 18238778, PMID 16460752, PMID 24549054, PMID 7772607, PMID 14702039, PMID 17974005